# Metabolic pathways - Pseudoalteromonas sp. A25 (part 4 of 7)
KEGG pathway psaz01100
Organism: Pseudoalteromonas sp. A25 (Prokaryotes > Bacteria > other Gammaproteobacteria > Pseudoalteromonas)
The steps and any description are KEGG's general ones. This genome's genes are matched to them by orthology.

[KDO2-lipid A biosynthesis, Raetz pathway, LpxL-LpxM type (module M00060, partly present)]
(5) UDP-2,3-bis(3-hydroxytetradecanoyl)glucosamine + Lipid X <=> Lipid A disaccharide. UDP-2,3-bis(3-hydroxytetradecanoyl)glucosamine + Lipid X <=> UDP + Lipid A disaccharide (R04606, EC 2.4.1.182). Catalysed by lipid-A-disaccharide synthase: lpxB (PA25_22610).
(6) Lipid A disaccharide <=> 2,3,2'3'-Tetrakis(3-hydroxytetradecanoyl)-D-glucosaminyl-1,6-beta-D-glucosamine 1,4'-bisphosphate. ATP + Lipid A disaccharide <=> ADP + 2,3,2'3'-Tetrakis(3-hydroxytetradecanoyl)-D-glucosaminyl-1,6-beta-D-glucosamine 1,4'-bisphosphate (R04657, EC 2.7.1.130). Catalysed by tetraacyldisaccharide 4'-kinase: lpxK (PA25_17770).
(7) 2,3,2'3'-Tetrakis(3-hydroxytetradecanoyl)-D-glucosaminyl-1,6-beta-D-glucosamine 1,4'-bisphosphate <=> 3-Deoxy-D-manno-octulosonyl-lipid IV(A). 2,3,2'3'-Tetrakis(3-hydroxytetradecanoyl)-D-glucosaminyl-1,6-beta-D-glucosamine 1,4'-bisphosphate + CMP-3-deoxy-D-manno-octulosonate <=> 3-Deoxy-D-manno-octulosonyl-lipid IV(A) + CMP (R04658, EC 2.4.99.12). Catalysed by 3-deoxy-D-manno-octulosonic-acid transferase: PA25_07550.
(8) 3-Deoxy-D-manno-octulosonyl-lipid IV(A) <=> KDO2-lipid IVA. 3-Deoxy-D-manno-octulosonyl-lipid IV(A) + CMP-3-deoxy-D-manno-octulosonate <=> KDO2-lipid IVA + CMP (R05074, EC 2.4.99.13). Catalysed by 3-deoxy-D-manno-octulosonic-acid transferase: PA25_07550.
(9) KDO2-lipid IVA <=> Lauroyl-KDO2-lipid IV(A). Dodecanoyl-[acyl-carrier protein] + KDO2-lipid IVA <=> Lauroyl-KDO2-lipid IV(A) + Acyl-carrier protein (R05146, EC 2.3.1.241). Catalysed by Kdo2-lipid IVA lauroyltransferase/acyltransferase: htrB (PA25_04770).
(10) Lauroyl-KDO2-lipid IV(A) <=> KDO2-lipid A. Reaction R05075. No gene is listed for this step.

[Reductive citrate cycle (Arnon-Buchanan cycle) (module M00173, partly present)]
(1) Acetyl-CoA <=> Pyruvate. Reaction R01196 or R10866. No gene is listed for this step.
(2) Pyruvate <=> Phosphoenolpyruvate. ATP + Pyruvate + H2O <=> AMP + Phosphoenolpyruvate + Orthophosphate (R00199, EC 2.7.9.2). Catalysed by pyruvate, water dikinase: ppsA (PA25_39320).
(3) Phosphoenolpyruvate <=> Oxaloacetate. Orthophosphate + Oxaloacetate <=> H2O + Phosphoenolpyruvate + CO2 (R00345, EC 4.1.1.31). Catalysed by phosphoenolpyruvate carboxylase: ppc (PA25_34160).
(4) Oxaloacetate <=> (S)-Malate. Reaction R00342 (mdh), as in step 10 of module M00009.
(5) (S)-Malate <=> Fumarate. Reaction R01082 (PA25_20490, fumC), as in step 9 of module M00009.
(6) Fumarate <=> Succinate. Reaction R02164 (sdhA, sdhB, sdhC, sdhD), as in step 8 of module M00009.
(7) Succinate <=> Succinyl-CoA. Reaction R00405 (PA25_17630, sucC), as in step 7 of module M00009.
(8) Succinyl-CoA <=> 2-Oxoglutarate. Reaction R01197. No gene is listed for this step.
(9) 2-Oxoglutarate <=> Isocitrate. Reaction R00267 (PA25_14110), as in step 3 of module M00009.
(10) Isocitrate <=> cis-Aconitate. Reaction R01900 (PA25_01120, PA25_30520), as in step 2 of module M00009.
(11) cis-Aconitate <=> Citrate. Reaction R01325 (PA25_01120, PA25_30520), as in step 2 of module M00009.
(12) Citrate <=> (3S)-Citryl-CoA. Reaction R01322. No gene is listed for this step.
(13) (3S)-Citryl-CoA <=> Oxaloacetate + Acetyl-CoA. Reaction R00354. No gene is listed for this step.

[C5 isoprenoid biosynthesis, non-mevalonate pathway (module M00096, partly present)]
(1) D-Glyceraldehyde 3-phosphate + Pyruvate <=> 1-Deoxy-D-xylulose 5-phosphate. Pyruvate + D-Glyceraldehyde 3-phosphate <=> 1-Deoxy-D-xylulose 5-phosphate + CO2 (R05636, EC 2.2.1.7). Catalysed by 1-deoxy-D-xylulose-5-phosphate synthase: dxs (PA25_24160).
(2) 1-Deoxy-D-xylulose 5-phosphate <=> 2-C-Methyl-D-erythritol 4-phosphate. 2-C-Methyl-D-erythritol 4-phosphate + NADP+ <=> 1-Deoxy-D-xylulose 5-phosphate + NADPH + H+ (R05688, EC 1.1.1.267). Catalysed by 1-deoxy-D-xylulose-5-phosphate reductoisomerase: dxr (PA25_22680).
(3) 2-C-Methyl-D-erythritol 4-phosphate <=> 4-(Cytidine 5'-diphospho)-2-C-methyl-D-erythritol. 2-C-Methyl-D-erythritol 4-phosphate + CTP <=> 4-(Cytidine 5'-diphospho)-2-C-methyl-D-erythritol + Diphosphate (R05633, EC 2.7.7.60). Catalysed by 2-C-methyl-D-erythritol 4-phosphate cytidylyltransferase: ispD (PA25_27470).
(4) 4-(Cytidine 5'-diphospho)-2-C-methyl-D-erythritol <=> 2-Phospho-4-(cytidine 5'-diphospho)-2-C-methyl-D-erythritol. 4-(Cytidine 5'-diphospho)-2-C-methyl-D-erythritol + ATP <=> 2-Phospho-4-(cytidine 5'-diphospho)-2-C-methyl-D-erythritol + ADP (R05634, EC 2.7.1.148). Catalysed by 4-diphosphocytidyl-2-C-methyl-D-erythritol kinase: ispE (PA25_23780).
(5) 2-Phospho-4-(cytidine 5'-diphospho)-2-C-methyl-D-erythritol <=> 2-C-Methyl-D-erythritol 2,4-cyclodiphosphate. 2-Phospho-4-(cytidine 5'-diphospho)-2-C-methyl-D-erythritol <=> 2-C-Methyl-D-erythritol 2,4-cyclodiphosphate + CMP (R05637, EC 4.6.1.12). Catalysed by 2-C-methyl-D-erythritol 2,4-cyclodiphosphate synthase: ispF (PA25_27460).
(6) 2-C-Methyl-D-erythritol 2,4-cyclodiphosphate <=> 1-Hydroxy-2-methyl-2-butenyl 4-diphosphate. 2-C-Methyl-D-erythritol 2,4-cyclodiphosphate + 2 Reduced ferredoxin <=> 1-Hydroxy-2-methyl-2-butenyl 4-diphosphate + H2O + 2 Oxidized ferredoxin (R08689, EC 1.17.7.1). Catalysed by (E)-4-hydroxy-3-methylbut-2-enyl-diphosphate synthase: ispG (PA25_05860). Alternatively: 1-Hydroxy-2-methyl-2-butenyl 4-diphosphate + H2O + Oxidized flavodoxin <=> 2-C-Methyl-D-erythritol 2,4-cyclodiphosphate + Reduced flavodoxin (R10859, EC 1.17.7.3). Catalysed by (E)-4-hydroxy-3-methylbut-2-enyl-diphosphate synthase: ispG.
(7) 1-Hydroxy-2-methyl-2-butenyl 4-diphosphate <=> Isopentenyl diphosphate. 1-Hydroxy-2-methyl-2-butenyl 4-diphosphate + 2 Reduced ferredoxin + 2 H+ <=> Isopentenyl diphosphate + 2 Oxidized ferredoxin + H2O (R05884, EC 1.17.7.4). Catalysed by 4-hydroxy-3-methylbut-2-en-1-yl diphosphate reductase: ispH (PA25_09240).
(8) Isopentenyl diphosphate <=> Dimethylallyl diphosphate. Reaction R01123. No gene is listed for this step.

[Pimeloyl-ACP biosynthesis, BioC-BioH pathway, malonyl-ACP => pimeloyl-ACP (module M00572, partly present)]
(1) Malonyl-[acyl-carrier protein] <=> Malonyl-[acp] methyl ester. S-Adenosyl-L-methionine + Malonyl-[acyl-carrier protein] <=> S-Adenosyl-L-homocysteine + Malonyl-[acp] methyl ester (R09543, EC 2.1.1.197). Catalysed by malonyl-CoA O-methyltransferase: PA25_15510.
(2) Malonyl-[acp] methyl ester <=> 3-Ketoglutaryl-[acp] methyl ester. Malonyl-[acp] methyl ester + Malonyl-[acyl-carrier protein] <=> 3-Ketoglutaryl-[acp] methyl ester + CO2 + Acyl-carrier protein (R10115, EC 2.3.1.179, 2.3.1.41). Catalysed by 3-oxoacyl-[acyl-carrier-protein] synthase I: fabB; 3-oxoacyl-[acyl-carrier-protein] synthase II: fabF, PA25_32060.
(3) 3-Ketoglutaryl-[acp] methyl ester <=> 3-Hydroxyglutaryl-[acp] methyl ester. 3-Ketoglutaryl-[acp] methyl ester + NADPH + H+ <=> 3-Hydroxyglutaryl-[acp] methyl ester + NADP+ (R10116, EC 1.1.1.100). Catalysed by 3-oxoacyl-[acyl-carrier protein] reductase: PA25_03990, fabG_2, ivdG, fabG_4.
(4) 3-Hydroxyglutaryl-[acp] methyl ester <=> Enoylglutaryl-[acp] methyl ester. 3-Hydroxyglutaryl-[acp] methyl ester <=> Enoylglutaryl-[acp] methyl ester + H2O (R10117, EC 4.2.1.59). Catalysed by 3-hydroxyacyl-[acyl-carrier-protein] dehydratase: fabZ.
(5) Enoylglutaryl-[acp] methyl ester <=> Glutaryl-[acp] methyl ester. Reaction R10118. No gene is listed for this step.
(6) Glutaryl-[acp] methyl ester <=> 3-Ketopimeloyl-[acp] methyl ester. Glutaryl-[acp] methyl ester + Malonyl-[acyl-carrier protein] <=> 3-Ketopimeloyl-[acp] methyl ester + CO2 + Acyl-carrier protein (R10119, EC 2.3.1.179, 2.3.1.41). Catalysed by 3-oxoacyl-[acyl-carrier-protein] synthase I: fabB; 3-oxoacyl-[acyl-carrier-protein] synthase II: fabF, PA25_32060.
(7) 3-Ketopimeloyl-[acp] methyl ester <=> 3-Hydroxypimeloyl-[acp] methyl ester. 3-Ketopimeloyl-[acp] methyl ester + NADPH + H+ <=> 3-Hydroxypimeloyl-[acp] methyl ester + NADP+ (R10120, EC 1.1.1.100). Catalysed by 3-oxoacyl-[acyl-carrier protein] reductase: PA25_03990, fabG_2, ivdG, fabG_4.
(8) 3-Hydroxypimeloyl-[acp] methyl ester <=> Enoylpimeloyl-[acp] methyl ester. 3-Hydroxypimeloyl-[acp] methyl ester <=> Enoylpimeloyl-[acp] methyl ester + H2O (R10121, EC 4.2.1.59). Catalysed by 3-hydroxyacyl-[acyl-carrier-protein] dehydratase: fabZ.
(9) Enoylpimeloyl-[acp] methyl ester <=> Pimeloyl-[acyl-carrier protein] methyl ester. Reaction R10122. No gene is listed for this step.
(10) Pimeloyl-[acyl-carrier protein] methyl ester <=> Pimeloyl-[acyl-carrier protein]. Pimeloyl-[acyl-carrier protein] methyl ester + H2O <=> Pimeloyl-[acyl-carrier protein] + Methanol (R09725, EC 3.1.1.85). Catalysed by pimeloyl-[acyl-carrier protein] methyl ester esterase: bioH (PA25_27970).

[Undecylprodigiosin biosynthesis, L-proline => undecylprodigiosin (module M00838, partly present)]
(1) L-Proline <=> L-Prolyl-[pcp]. L-Proline + Peptidyl-carrier protein + ATP <=> L-Prolyl-[pcp] + AMP + Diphosphate (R06746, EC 6.2.1.53). Catalysed by L-proline---[L-prolyl-carrier protein] ligase: PA25_35560; peptidyl carrier protein: PA25_35530.
(2) L-Prolyl-[pcp] <=> Pyrrole-2-carbonyl-[pcp]. L-Prolyl-[pcp] + 2 Electron-transferring flavoprotein <=> Pyrrole-2-carbonyl-[pcp] + 2 Reduced electron-transferring flavoprotein (R06747, EC 1.3.8.14). Catalysed by L-prolyl-PCP dehydrogenase: PA25_35580.
(3) Pyrrole-2-carbonyl-[pcp] <=> Pyrrolyl-2-carboxyl-S-[acyl-carrier protein]. Pyrrole-2-carbonyl-[pcp] + Acyl-carrier protein <=> Pyrrolyl-2-carboxyl-S-[acyl-carrier protein] + Peptidyl-carrier protein (R11665, EC 2.3.1.-). Catalysed by beta-ketoacyl ACP synthase: PA25_35570.
(4) Pyrrolyl-2-carboxyl-S-[acyl-carrier protein] <=> 4-Hydroxy-2,2'-bipyrrole-5-methanol. Pyrrolyl-2-carboxyl-S-[acyl-carrier protein] + Malonyl-CoA + L-Serine <=> 4-Hydroxy-2,2'-bipyrrole-5-methanol + CoA + Acyl-carrier protein + 2 CO2 + H2O (R11667). Catalysed by 4-hydroxy-2,2'-bipyrrole-5-methanol synthase: PA25_35550.
(5) 4-Hydroxy-2,2'-bipyrrole-5-methanol <=> 4-Hydroxy-2,2'-bipyrrole-5-carbaldehyde. 4-Hydroxy-2,2'-bipyrrole-5-methanol + NADP+ <=> 4-Hydroxy-2,2'-bipyrrole-5-carbaldehyde + NADPH + H+ (R11668). Catalysed by 4-hydroxy-2,2'-bipyrrole-5-methanol dehydrogenase: PA25_35600. Alternatively: 4-Hydroxy-2,2'-bipyrrole-5-methanol + NAD+ <=> 4-Hydroxy-2,2'-bipyrrole-5-carbaldehyde + NADH + H+ (R11669). Catalysed by 4-hydroxy-2,2'-bipyrrole-5-methanol dehydrogenase: PA25_35600.
(6) 4-Hydroxy-2,2'-bipyrrole-5-carbaldehyde <=> 4-Methoxy-2,2'-bipyrrole-5-carbaldehyde. 4-Hydroxy-2,2'-bipyrrole-5-carbaldehyde + S-Adenosyl-L-methionine <=> 4-Methoxy-2,2'-bipyrrole-5-carbaldehyde + S-Adenosyl-L-homocysteine (R11670, EC 2.1.1.-). Catalysed by 4-hydroxy-2,2'-bipyrrole-5-carbaldehyde O-methyltransferase: PA25_35660.
(7) New starting compound: Dodecanoyl-[acyl-carrier protein] <=> Dodecanoic acid. Reaction R04014. No gene is listed for this step.
(8) Dodecanoic acid <=> 4-Keto-2-undecylpyrroline. Reaction R11664. No gene is listed for this step.
(9) 4-Keto-2-undecylpyrroline <=> 2-Undecylpyrrole. Reaction R11663 or R11666. No gene is listed for this step.
(10) 4-Methoxy-2,2'-bipyrrole-5-carbaldehyde + 2-Undecylpyrrole <=> Undecylprodigiosin. 4-Methoxy-2,2'-bipyrrole-5-carbaldehyde + 2-Undecylpyrrole + ATP <=> Undecylprodigiosin + ADP + Orthophosphate (R11673). Catalysed by prodigiosin/undecylprodigiosin synthetase: PA25_35670.

[Siroheme biosynthesis, glutamyl-tRNA => siroheme (module M00846, partly present)]
(1) L-Glutamyl-tRNA(Glu) <=> (S)-4-Amino-5-oxopentanoate. Reaction R04109 (hemA), as in step 2 of module M00121.
(2) (S)-4-Amino-5-oxopentanoate <=> 5-Aminolevulinate. Reaction R02272 (hemL, PA25_10810), as in step 3 of module M00121.
(3) 5-Aminolevulinate <=> Porphobilinogen. Reaction R00036 (hemB), as in step 4 of module M00121.
(4) Porphobilinogen <=> Hydroxymethylbilane. Reaction R00084 (hemC), as in step 5 of module M00121.
(5) Hydroxymethylbilane <=> Uroporphyrinogen III. Reaction R03165. No gene is listed for this step.
(6) Uroporphyrinogen III <=> Precorrin 2. 2 S-Adenosyl-L-methionine + Uroporphyrinogen III <=> 2 S-Adenosyl-L-homocysteine + Precorrin 2 (R03194, EC 2.1.1.107). Catalysed by uroporphyrin-III C-methyltransferase / precorrin-2 dehydrogenase / sirohydrochlorin ferrochelatase: cysG2 (PA25_31170).
(7) Precorrin 2 <=> Sirohydrochlorin. Precorrin 2 + NAD+ <=> Sirohydrochlorin + NADH + H+ (R03947, EC 1.3.1.76). Catalysed by uroporphyrin-III C-methyltransferase / precorrin-2 dehydrogenase / sirohydrochlorin ferrochelatase: cysG2.
(8) Sirohydrochlorin <=> Siroheme. Siroheme + 2 H+ <=> Fe2+ + Sirohydrochlorin (R02864, EC 4.99.1.4). Catalysed by uroporphyrin-III C-methyltransferase / precorrin-2 dehydrogenase / sirohydrochlorin ferrochelatase: cysG2.

[Thiamine biosynthesis, prokaryotes, AIR (+ DXP/glycine) => TMP/TPP (module M00895, partly present)]
(1) Sulfur-carrier protein <=> Adenylyl-[sulfur-carrier protein]. Reaction R07459. No gene is listed for this step.
(2) Adenylyl-[sulfur-carrier protein] <=> Thiocarboxy-[sulfur-carrier protein]. [Enzyme]-S-sulfanylcysteine + Adenylyl-[sulfur-carrier protein] + Reduced acceptor <=> AMP + Thiocarboxy-[sulfur-carrier protein] + [Enzyme]-cysteine + Acceptor (R07461, EC 2.8.1.4). Catalysed by tRNA uracil 4-sulfurtransferase: thiI (PA25_28610).
(3) New starting compound: Glycine <=> Iminoglycine. Glycine + Oxygen <=> Iminoglycine + Hydrogen peroxide (R07463, EC 1.4.3.19). Catalysed by glycine oxidase: PA25_29770.
(4) 1-Deoxy-D-xylulose 5-phosphate + Iminoglycine + Thiocarboxy-[sulfur-carrier protein] <=> 2-[(2R,5Z)-2-Carboxy-4-methylthiazol-5(2H)-ylidene]ethyl phosphate. 1-Deoxy-D-xylulose 5-phosphate + Iminoglycine + Thiocarboxy-[sulfur-carrier protein] <=> 2-[(2R,5Z)-2-Carboxy-4-methylthiazol-5(2H)-ylidene]ethyl phosphate + Sulfur-carrier protein + 2 H2O (R10247, EC 2.8.1.10). Catalysed by thiazole synthase: thiG (PA25_29750).
(5) 2-[(2R,5Z)-2-Carboxy-4-methylthiazol-5(2H)-ylidene]ethyl phosphate <=> 2-(2-Carboxy-4-methylthiazol-5-yl)ethyl phosphate. Reaction R09977. No gene is listed for this step.
(6) New starting compound: Aminoimidazole ribotide <=> 4-Amino-2-methyl-5-(phosphooxymethyl)pyrimidine. Aminoimidazole ribotide + S-Adenosyl-L-methionine <=> 4-Amino-2-methyl-5-(phosphooxymethyl)pyrimidine + 5'-Deoxyadenosine + L-Methionine + Formate + CO (R03472, EC 4.1.99.17). Catalysed by phosphomethylpyrimidine synthase: thiC (PA25_29780).
(7) 4-Amino-2-methyl-5-(phosphooxymethyl)pyrimidine <=> 4-Amino-5-hydroxymethyl-2-methylpyrimidine diphosphate. ATP + 4-Amino-2-methyl-5-(phosphooxymethyl)pyrimidine <=> ADP + 4-Amino-5-hydroxymethyl-2-methylpyrimidine diphosphate (R04509, EC 2.7.4.7). Catalysed by hydroxymethylpyrimidine kinase / phosphomethylpyrimidine kinase / thiamine-phosphate diphosphorylase: PA25_29740.
(8) 4-Amino-5-hydroxymethyl-2-methylpyrimidine diphosphate + 2-(2-Carboxy-4-methylthiazol-5-yl)ethyl phosphate <=> Thiamin monophosphate. 4-Amino-5-hydroxymethyl-2-methylpyrimidine diphosphate + 2-(2-Carboxy-4-methylthiazol-5-yl)ethyl phosphate <=> Thiamin monophosphate + Diphosphate + CO2 (R10712, EC 2.5.1.3). Catalysed by hydroxymethylpyrimidine kinase / phosphomethylpyrimidine kinase / thiamine-phosphate diphosphorylase: PA25_29740.
(9) Thiamin monophosphate <=> Thiamin diphosphate. ATP + Thiamin monophosphate <=> ADP + Thiamin diphosphate (R00617, EC 2.7.4.16). Catalysed by thiamine-monophosphate kinase: thiL (PA25_24190).

[PreQ1 biosynthesis, GTP => 7-Aminomethyl-7-deazaguanine (module M00988, partly present)]
(1) GTP <=> Formamidopyrimidine nucleoside triphosphate. Reaction R00428 (folE2_1, folE2_2), as in step 1 of module M00126.
(2) Formamidopyrimidine nucleoside triphosphate <=> 2,5-Diaminopyrimidine nucleoside triphosphate. Reaction R05046 (folE2_1, folE2_2), as in step 2 of module M00126.
(3) 2,5-Diaminopyrimidine nucleoside triphosphate <=> 2,5-Diamino-6-(5'-triphosphoryl-3',4'-trihydroxy-2'-oxopentyl)-amino-4-oxopyrimidine. Reaction R05048 (folE2_1, folE2_2), as in step 3 of module M00126.
(4) 2,5-Diamino-6-(5'-triphosphoryl-3',4'-trihydroxy-2'-oxopentyl)-amino-4-oxopyrimidine <=> 7,8-Dihydroneopterin 3'-triphosphate. Reaction R04639 (folE2_1, folE2_2), as in step 4 of module M00126.
(5) 7,8-Dihydroneopterin 3'-triphosphate <=> 6-Carboxy-5,6,7,8-tetrahydropterin. Reaction R09959. No gene is listed for this step.
(6) 6-Carboxy-5,6,7,8-tetrahydropterin <=> 7-Carboxy-7-carbaguanine. 6-Carboxy-5,6,7,8-tetrahydropterin <=> 7-Carboxy-7-carbaguanine + Ammonia (R10002, EC 4.3.99.3). Catalysed by 7-carboxy-7-deazaguanine synthase: queE (PA25_11510).
(7) 7-Carboxy-7-carbaguanine <=> 7-Cyano-7-carbaguanine. 2 ATP + Ammonia + 7-Carboxy-7-carbaguanine <=> 2 AMP + 2 Diphosphate + 7-Cyano-7-carbaguanine (R09978, EC 6.3.4.20). Catalysed by 7-cyano-7-deazaguanine synthase: PA25_11500.
(8) 7-Cyano-7-carbaguanine <=> 7-Aminomethyl-7-carbaguanine. 7-Aminomethyl-7-carbaguanine + 2 NADP+ <=> 7-Cyano-7-carbaguanine + 2 NADPH + 2 H+ (R07605, EC 1.7.1.13). Catalysed by 7-cyano-7-deazaguanine reductase: queF (PA25_09590).

[De novo pyrimidine biosynthesis, glutamine (+ PRPP) => UMP (module M00051, partly present)]
(1) L-Glutamine <=> Carbamoyl phosphate. 2 ATP + L-Glutamine + HCO3- + H2O <=> 2 ADP + Orthophosphate + L-Glutamate + Carbamoyl phosphate (R00575, EC 6.3.5.5). Catalysed by carbamoyl-phosphate synthase large subunit: carB (PA25_20550); carbamoyl-phosphate synthase small subunit: carA (PA25_20560).
(2) Carbamoyl phosphate <=> N-Carbamoyl-L-aspartate. Carbamoyl phosphate + L-Aspartate <=> Orthophosphate + N-Carbamoyl-L-aspartate (R01397, EC 2.1.3.2). Catalysed by aspartate carbamoyltransferase catalytic subunit: pyrB (PA25_06680).
(3) N-Carbamoyl-L-aspartate <=> (S)-Dihydroorotate. (S)-Dihydroorotate + H2O <=> N-Carbamoyl-L-aspartate (R01993, EC 3.5.2.3). Catalysed by dihydroorotase: pyrC (PA25_09510).
(4) (S)-Dihydroorotate <=> Orotate. (S)-Dihydroorotate + Quinone <=> Orotate + Hydroquinone (R01868, EC 1.3.5.2). Catalysed by dihydroorotate dehydrogenase: pyrD (PA25_17860).
(5) Orotate + 5-Phospho-alpha-D-ribose 1-diphosphate <=> Orotidine 5'-phosphate. Orotidine 5'-phosphate + Diphosphate <=> Orotate + 5-Phospho-alpha-D-ribose 1-diphosphate (R01870, EC 2.4.2.10). Catalysed by orotate phosphoribosyltransferase: pyrE (PA25_04950).
(6) Orotidine 5'-phosphate <=> UMP. Orotidine 5'-phosphate <=> UMP + CO2 (R00965, EC 4.1.1.23). Catalysed by orotidine-5'-phosphate decarboxylase: pyrF (PA25_16900).

[Formaldehyde assimilation, serine pathway (module M00346, partly present)]
(1) Glycine <=> L-Serine. 5,10-Methylenetetrahydrofolate + Glycine + H2O <=> Tetrahydrofolate + L-Serine (R00945, EC 2.1.2.1). Catalysed by glycine hydroxymethyltransferase: glyA (PA25_24260).
(2) L-Serine <=> Hydroxypyruvate. Reaction R00588. No gene is listed for this step.
(3) Hydroxypyruvate <=> D-Glycerate. D-Glycerate + NAD+ <=> Hydroxypyruvate + NADH + H+ (R01388, EC 1.1.1.29, 1.1.1.81). Catalysed by glycerate dehydrogenase: hprA (PA25_24510); glyoxylate/hydroxypyruvate reductase: ghrA (PA25_09120).
(4) D-Glycerate <=> 2-Phospho-D-glycerate. Reaction R08572. No gene is listed for this step.
(5) 2-Phospho-D-glycerate <=> Phosphoenolpyruvate. Reaction R00658 (eno), as in step 9 of module M00001.
(6) Phosphoenolpyruvate <=> Oxaloacetate. Reaction R00345 (ppc), as in step 3 of module M00173.
(7) Oxaloacetate <=> (S)-Malate. Reaction R00342 (mdh), as in step 10 of module M00009.
(8) (S)-Malate <=> L-Malyl-CoA. Reaction R01256. No gene is listed for this step.
(9) L-Malyl-CoA <=> Glyoxylate. Reaction R00473. No gene is listed for this step.
(10) Glyoxylate <=> Glycine. Reaction R00588. No gene is listed for this step.

[Tyrosine degradation, tyrosine => homogentisate (module M00044, partly present)]
(1) L-Tyrosine <=> 3-(4-Hydroxyphenyl)pyruvate. L-Tyrosine + 2-Oxoglutarate <=> 3-(4-Hydroxyphenyl)pyruvate + L-Glutamate (R00734, EC 2.6.1.1, 2.6.1.9). Catalysed by aspartate aminotransferase: aspC (PA25_09880); histidinol-phosphate aminotransferase: hisC.
(2) 3-(4-Hydroxyphenyl)pyruvate <=> Homogentisate. 3-(4-Hydroxyphenyl)pyruvate + Oxygen <=> Homogentisate + CO2 (R02521, EC 1.13.11.27). Catalysed by 4-hydroxyphenylpyruvate dioxygenase: hppD (PA25_08270).
(3) Homogentisate <=> 4-Maleylacetoacetate. Homogentisate + Oxygen <=> 4-Maleylacetoacetate (R02519, EC 1.13.11.5). Catalysed by homogentisate 1,2-dioxygenase: hmgA_1 (PA25_34050).
(4) 4-Maleylacetoacetate <=> 4-Fumarylacetoacetate (R03181, EC 5.2.1.2). Catalysed by maleylacetoacetate isomerase: hmgA_2 (PA25_34060).
(5) 4-Fumarylacetoacetate <=> Acetoacetate + Fumarate. Acetoacetate + Fumarate <=> 4-Fumarylacetoacetate + H2O (R01364, EC 3.7.1.2). Catalysed by fumarylacetoacetase: fahA (PA25_08260).

[Pantothenate biosynthesis, valine/L-aspartate => pantothenate (module M00119, partly present)]
(1) L-Valine <=> 3-Methyl-2-oxobutanoic acid. Reaction R01214 (ilvE), as in step 5 of module M00019.
(2) 3-Methyl-2-oxobutanoic acid <=> 2-Dehydropantoate. 5,10-Methylenetetrahydrofolate + 3-Methyl-2-oxobutanoic acid + H2O <=> Tetrahydrofolate + 2-Dehydropantoate (R01226, EC 2.1.2.11). Catalysed by 3-methyl-2-oxobutanoate hydroxymethyltransferase: panB (PA25_27200).
(3) 2-Dehydropantoate <=> (R)-Pantoate. (R)-Pantoate + NADP+ <=> 2-Dehydropantoate + NADPH + H+ (R02472, EC 1.1.1.169). Catalysed by 2-dehydropantoate 2-reductase: panE (PA25_28600).
(4) New starting compound: L-Aspartate <=> beta-Alanine. L-Aspartate <=> beta-Alanine + CO2 (R00489, EC 4.1.1.11). Catalysed by aspartate 1-decarboxylase: PA25_05020.
(5) (R)-Pantoate + beta-Alanine <=> Pantothenate. ATP + (R)-Pantoate + beta-Alanine <=> AMP + Diphosphate + Pantothenate (R02473, EC 6.3.2.1). Catalysed by pantoate--beta-alanine ligase: panC (PA25_27210).

[Pyrimidine deoxyribonucleotide biosynthesis, UDP => dTTP (module M00938, partly present)]
(1) UDP <=> dUDP. Reaction R02018 (nrdA, PA25_17020), as in step 7 of module M00053.
(2) dUDP <=> dUTP. Reaction R02331 (ndk), as in step 8 of module M00053.
(3) dUTP <=> dUMP. Reaction R02100. No gene is listed for this step.
(4) dUMP <=> dTMP. dUMP + 5,10-Methylenetetrahydrofolate <=> Dihydrofolate + dTMP (R02101, EC 2.1.1.45). Catalysed by thymidylate synthase: thyA (PA25_10300).
(5) dTMP <=> dTDP. ATP + dTMP <=> ADP + dTDP (R02094, EC 2.7.4.9). Catalysed by dTMP kinase: tmk (PA25_18740).
(6) dTDP <=> dTTP. ATP + dTDP <=> ADP + dTTP (R02093, EC 2.7.4.6). Catalysed by nucleoside-diphosphate kinase: ndk.

[NAD biosynthesis, tryptophan => quinolinate => NAD (module M00912, partly present)]
(1) L-Tryptophan <=> L-Formylkynurenine. L-Tryptophan + Oxygen <=> L-Formylkynurenine (R00678, EC 1.13.11.11). Catalysed by tryptophan 2,3-dioxygenase: kynA (PA25_37370).
(2) L-Formylkynurenine <=> L-Kynurenine. Reaction R01959. No gene is listed for this step.
(3) L-Kynurenine <=> 3-Hydroxy-L-kynurenine. L-Kynurenine + Oxygen + NADPH + H+ <=> 3-Hydroxy-L-kynurenine + NADP+ + H2O (R01960, EC 1.14.13.9). Catalysed by kynurenine 3-monooxygenase: kmo (PA25_12120).
(4) 3-Hydroxy-L-kynurenine <=> 3-Hydroxyanthranilate. Reaction R02668. No gene is listed for this step.
(5) 3-Hydroxyanthranilate <=> 2-Amino-3-carboxymuconate semialdehyde. Reaction R02665. No gene is listed for this step.
(6) 2-Amino-3-carboxymuconate semialdehyde <=> Quinolinate. Quinolinate + H2O <=> 2-Amino-3-carboxymuconate semialdehyde (R04293). Non-enzymatic.
(7) Quinolinate <=> Nicotinate D-ribonucleotide. Reaction R03348 (nadC), as in step 3 of module M00115.
(8) Nicotinate D-ribonucleotide <=> Deamino-NAD+. Reaction R03005 (nadD), as in step 4 of module M00115.
(9) Deamino-NAD+ <=> NAD+. Reaction R00189 (nadE), as in step 5 of module M00115.

[ADP-LDmanHep biosynthesis, sedoheptulose-7P => ADP-LDmanHep (module M00064, partly present)]
(1) Sedoheptulose 7-phosphate <=> D-glycero-beta-D-manno-Heptose 7-phosphate (R05645, EC 5.3.1.28). Catalysed by D-sedoheptulose 7-phosphate isomerase: gmhA (PA25_07570).
(2) D-glycero-beta-D-manno-Heptose 7-phosphate <=> D-glycero-beta-D-manno-Heptose 1,7-bisphosphate. ATP + D-glycero-beta-D-manno-Heptose 7-phosphate <=> ADP + D-glycero-beta-D-manno-Heptose 1,7-bisphosphate (R05646, EC 2.7.1.167). Catalysed by D-beta-D-heptose 7-phosphate kinase / D-beta-D-heptose 1-phosphate adenosyltransferase: hldE (PA25_07580).
(3) D-glycero-beta-D-manno-Heptose 1,7-bisphosphate <=> D-glycero-beta-D-manno-Heptose 1-phosphate. D-glycero-beta-D-manno-Heptose 1,7-bisphosphate + H2O <=> D-glycero-beta-D-manno-Heptose 1-phosphate + Orthophosphate (R05647, EC 3.1.3.82). Catalysed by D-glycero-D-manno-heptose 1,7-bisphosphate phosphatase: gmhB (PA25_07610).
(4) D-glycero-beta-D-manno-Heptose 1-phosphate <=> ADP-D-glycero-beta-D-manno-heptose. ATP + D-glycero-beta-D-manno-Heptose 1-phosphate <=> Diphosphate + ADP-D-glycero-beta-D-manno-heptose (R05644, EC 2.7.7.70). Catalysed by D-beta-D-heptose 7-phosphate kinase / D-beta-D-heptose 1-phosphate adenosyltransferase: hldE.
(5) ADP-D-glycero-beta-D-manno-heptose <=> ADP-L-glycero-beta-D-manno-heptose. Reaction R05176. No gene is listed for this step.

[Arginine succinyltransferase pathway, arginine => glutamate (module M00879, partly present)]
(1) L-Arginine <=> N2-Succinyl-L-arginine. Succinyl-CoA + L-Arginine <=> CoA + N2-Succinyl-L-arginine (R00832, EC 2.3.1.109). Catalysed by arginine N-succinyltransferase: astA (PA25_29860), PA25_32420.
(2) N2-Succinyl-L-arginine <=> N2-Succinyl-L-ornithine. N2-Succinyl-L-arginine + 2 H2O <=> N2-Succinyl-L-ornithine + CO2 + 2 Ammonia (R04189, EC 3.5.3.23). Catalysed by succinylarginine dihydrolase: astB (PA25_15940).
(3) N2-Succinyl-L-ornithine <=> N-Succinyl-L-glutamate 5-semialdehyde. Reaction R04217. No gene is listed for this step.
(4) N-Succinyl-L-glutamate 5-semialdehyde <=> N-Succinyl-L-glutamate. N-Succinyl-L-glutamate 5-semialdehyde + NAD+ + H2O <=> N-Succinyl-L-glutamate + NADH + H+ (R05049, EC 1.2.1.71). Catalysed by succinylglutamic semialdehyde dehydrogenase: astD (PA25_29850).
(5) N-Succinyl-L-glutamate <=> L-Glutamate. N-Succinyl-L-glutamate + H2O <=> L-Glutamate + Succinate (R00411, EC 3.5.1.96). Catalysed by succinylglutamate desuccinylase: astE (PA25_15270).

[Adenine ribonucleotide degradation, AMP => Urate (module M00958, partly present)]
(1) AMP <=> IMP. Reaction R00181. No gene is listed for this step.
(2) IMP <=> Inosine. IMP + H2O <=> Inosine + Orthophosphate (R01126, EC 3.1.3.5, 3.1.3.-). Catalysed by 5'/3'-nucleotidase: surE (PA25_27440); 5'-nucleotidase / UDP-sugar diphosphatase: ushA (PA25_33980); GMP/IMP 5'-nucleotidase: PA25_01210.
(3) From the substrate of step 1: AMP <=> Adenosine. AMP + H2O <=> Adenosine + Orthophosphate (R00183, EC 3.1.3.5). Catalysed by 5'/3'-nucleotidase: surE; 5'-nucleotidase / UDP-sugar diphosphatase: ushA.
(4) Adenosine <=> Inosine. Adenosine + H2O <=> Inosine + Ammonia (R01560, EC 3.5.4.4). Catalysed by adenosine deaminase: add (PA25_00790); purine-nucleoside/S-methyl-5'-thioadenosine phosphorylase / adenosine deaminase: PA25_09370.
(5) Inosine <=> Hypoxanthine. Inosine + Orthophosphate <=> Hypoxanthine + alpha-D-Ribose 1-phosphate (R01863, EC 2.4.2.1). Catalysed by purine-nucleoside phosphorylase: deoD-2 (PA25_37200); purine-nucleoside/S-methyl-5'-thioadenosine phosphorylase / adenosine deaminase: PA25_09370.
(6) Hypoxanthine <=> Xanthine. Reaction R01768 or R01769. No gene is listed for this step.
(7) Xanthine <=> Urate. Reaction R02103 or R02107. No gene is listed for this step.

[UDP-ManNAc3NAcA biosynthesis, UDP-GlcNAc => UDP-ManNAc3NAcA (module M01035, partly present)]
(1) UDP-N-acetyl-alpha-D-glucosamine <=> UDP-N-acetyl-2-amino-2-deoxy-D-glucuronate. UDP-N-acetyl-alpha-D-glucosamine + 2 NAD+ + H2O <=> UDP-N-acetyl-2-amino-2-deoxy-D-glucuronate + 2 NADH + 2 H+ (R00421, EC 1.1.1.136). Catalysed by UDP-N-acetyl-D-glucosamine/UDP-N-acetyl-D-galactosamine dehydrogenase: wbpA (PA25_03810).
(2) UDP-N-acetyl-2-amino-2-deoxy-D-glucuronate <=> UDP-2-acetamido-2-deoxy-alpha-D-ribo-hex-3-uluronate. UDP-N-acetyl-2-amino-2-deoxy-D-glucuronate + NAD+ <=> UDP-2-acetamido-2-deoxy-alpha-D-ribo-hex-3-uluronate + NADH + H+ (R10140, EC 1.1.1.335). Catalysed by UDP-N-acetyl-2-amino-2-deoxyglucuronate dehydrogenase: wbpB (PA25_03820).
(3) UDP-2-acetamido-2-deoxy-alpha-D-ribo-hex-3-uluronate <=> UDP-2-acetamido-3-amino-2,3-dideoxy-alpha-D-glucuronate. UDP-2-acetamido-2-deoxy-alpha-D-ribo-hex-3-uluronate + L-Glutamate <=> UDP-2-acetamido-3-amino-2,3-dideoxy-alpha-D-glucuronate + 2-Oxoglutarate (R10141, EC 2.6.1.98). Catalysed by UDP-2-acetamido-2-deoxy-ribo-hexuluronate aminotransferase: PA25_03840.
(4) UDP-2-acetamido-3-amino-2,3-dideoxy-alpha-D-glucuronate <=> UDP-2,3-diacetamido-2,3-dideoxy-alpha-D-glucuronate. Acetyl-CoA + UDP-2-acetamido-3-amino-2,3-dideoxy-alpha-D-glucuronate <=> CoA + UDP-2,3-diacetamido-2,3-dideoxy-alpha-D-glucuronate (R10100, EC 2.3.1.201). Catalysed by UDP-2-acetamido-3-amino-2,3-dideoxy-glucuronate N-acetyltransferase: wbpD (PA25_03830).
(5) UDP-2,3-diacetamido-2,3-dideoxy-alpha-D-glucuronate <=> UDP-2,3-diacetamido-2,3-dideoxy-alpha-D-mannuronate. Reaction R09600. No gene is listed for this step.

[Phenylalanine biosynthesis, chorismate => phenylpyruvate => phenylalanine (module M00024, partly present)]
(1) Chorismate <=> Prephenate (R01715, EC 5.4.99.5). Catalysed by chorismate mutase / prephenate dehydratase: pheA (PA25_21680); chorismate mutase / prephenate dehydrogenase: tyrA (PA25_21690).
(2) Prephenate <=> Phenylpyruvate. Prephenate <=> Phenylpyruvate + H2O + CO2 (R01373, EC 4.2.1.51). Catalysed by chorismate mutase / prephenate dehydratase: pheA.
(3) Phenylpyruvate <=> L-Phenylalanine. L-Phenylalanine + 2-Oxoglutarate <=> Phenylpyruvate + L-Glutamate (R00694, EC 2.6.1.1, 2.6.1.9). Catalysed by aspartate aminotransferase: aspC; histidinol-phosphate aminotransferase: hisC.

[CMP-KDO biosynthesis, ribulose-5P => CMP-KDO (module M00063, partly present)]
(1) D-Ribulose 5-phosphate <=> D-Arabinose 5-phosphate. D-Arabinose 5-phosphate <=> D-Ribulose 5-phosphate (R01530, EC 5.3.1.13). Catalysed by arabinose-5-phosphate isomerase: kdsD (PA25_02880).
(2) D-Arabinose 5-phosphate <=> 3-Deoxy-D-manno-octulosonate 8-phosphate. 3-Deoxy-D-manno-octulosonate 8-phosphate + Orthophosphate <=> Phosphoenolpyruvate + D-Arabinose 5-phosphate + H2O (R03254, EC 2.5.1.55). Catalysed by 2-dehydro-3-deoxyphosphooctonate aldolase (KDO 8-P synthase): kdsA (PA25_23690).
(3) 3-Deoxy-D-manno-octulosonate 8-phosphate <=> 3-Deoxy-D-manno-octulosonate. Reaction R03350. No gene is listed for this step.
(4) 3-Deoxy-D-manno-octulosonate <=> CMP-3-deoxy-D-manno-octulosonate. CTP + 3-Deoxy-D-manno-octulosonate <=> Diphosphate + CMP-3-deoxy-D-manno-octulosonate (R03351, EC 2.7.7.38). Catalysed by 3-deoxy-manno-octulosonate cytidylyltransferase (CMP-KDO synthetase): PA25_31890.

[C1-unit interconversion, prokaryotes (module M00140, partly present)]
(1) Tetrahydrofolate <=> 5,10-Methylenetetrahydrofolate. Reaction R00945 (glyA), as in step 1 of module M00346.
(2) 5,10-Methylenetetrahydrofolate <=> 5,10-Methenyltetrahydrofolate. 5,10-Methylenetetrahydrofolate + NADP+ <=> 5,10-Methenyltetrahydrofolate + NADPH (R01220, EC 1.5.1.5). Catalysed by methylenetetrahydrofolate dehydrogenase (NADP+) / methenyltetrahydrofolate cyclohydrolase: folD (PA25_10060).
(3) 5,10-Methenyltetrahydrofolate <=> 10-Formyltetrahydrofolate. 5,10-Methenyltetrahydrofolate + H2O <=> 10-Formyltetrahydrofolate + H+ (R01655, EC 3.5.4.9). Catalysed by methylenetetrahydrofolate dehydrogenase (NADP+) / methenyltetrahydrofolate cyclohydrolase: folD.
(4) 10-Formyltetrahydrofolate <=> Tetrahydrofolate. Reaction R00943. No gene is listed for this step.

[Isoleucine biosynthesis, pyruvate => 2-oxobutanoate (module M00535, partly present)]
(1) Pyruvate <=> (R)-2-Methylmalate. Reaction R07399. No gene is listed for this step.
(2) (R)-2-Methylmalate <=> 2-Methylmaleate. (R)-2-Methylmalate <=> 2-Methylmaleate + H2O (R03896, EC 4.2.1.35). Catalysed by 3-isopropylmalate/(R)-2-methylmalate dehydratase large subunit: leuC; 3-isopropylmalate/(R)-2-methylmalate dehydratase small subunit: leuD.
(3) 2-Methylmaleate <=> D-erythro-3-Methylmalate. 2-Methylmaleate + H2O <=> D-erythro-3-Methylmalate (R03898, EC 4.2.1.35). Catalysed by 3-isopropylmalate/(R)-2-methylmalate dehydratase large subunit: leuC; 3-isopropylmalate/(R)-2-methylmalate dehydratase small subunit: leuD.
(4) D-erythro-3-Methylmalate <=> 2-Oxobutanoate. 2-Oxobutanoate + CO2 + NADH + H+ <=> D-erythro-3-Methylmalate + NAD+ (R00994, EC 1.1.1.85). Catalysed by 3-isopropylmalate dehydrogenase: leuB.

[Thiamine salvage pathway, HMP/HET => TMP (module M00899, partly present)]
(1) 5-(2-Hydroxyethyl)-4-methylthiazole <=> 4-Methyl-5-(2-phosphooxyethyl)thiazole. Reaction R04448. No gene is listed for this step.
(2) New starting compound: 4-Amino-5-hydroxymethyl-2-methylpyrimidine <=> 4-Amino-2-methyl-5-(phosphooxymethyl)pyrimidine. ATP + 4-Amino-5-hydroxymethyl-2-methylpyrimidine <=> ADP + 4-Amino-2-methyl-5-(phosphooxymethyl)pyrimidine (R03471, EC 2.7.1.49). Catalysed by hydroxymethylpyrimidine kinase / phosphomethylpyrimidine kinase / thiamine-phosphate diphosphorylase: PA25_29740.
(3) 4-Amino-2-methyl-5-(phosphooxymethyl)pyrimidine <=> 4-Amino-5-hydroxymethyl-2-methylpyrimidine diphosphate. Reaction R04509 (PA25_29740), as in step 7 of module M00895.
(4) 4-Amino-5-hydroxymethyl-2-methylpyrimidine diphosphate + 4-Methyl-5-(2-phosphooxyethyl)thiazole <=> Thiamin monophosphate. 4-Amino-5-hydroxymethyl-2-methylpyrimidine diphosphate + 4-Methyl-5-(2-phosphooxyethyl)thiazole <=> Diphosphate + Thiamin monophosphate (R03223, EC 2.5.1.3). Catalysed by hydroxymethylpyrimidine kinase / phosphomethylpyrimidine kinase / thiamine-phosphate diphosphorylase: PA25_29740.

[C10-C20 isoprenoid biosynthesis, bacteria (module M00364, partly present)]
(1) Dimethylallyl diphosphate + Isopentenyl diphosphate <=> Geranyl diphosphate. Dimethylallyl diphosphate + Isopentenyl diphosphate <=> Diphosphate + Geranyl diphosphate (R01658, EC 2.5.1.1). Catalysed by farnesyl diphosphate synthase: PA25_24150.
